Triacylglycerol Degradation TG(18:1(9Z)/20:1(13Z)/18:1(11Z)) (SMP0012867, PW013730)

Organism: Arabidopsis thaliana
Category: Metabolite Pathway / Metabolic

Description:
In higher plants, the primary seed storage reserve is triacylglycerol rather than carbohydrates. Thus, triacylglycerol degradation is an important pathway from which plants obtain energy for growth. First, triacylglycerol lipase, an enzyme localized to the oil body (storage vacuole) membrane, catalyzes the conversion of a triglyceride into a 1,2-diglyceride. Second, the predicted enzyme diglyceride lipase (coloured orange in the image) is theorized to catalyze the conversion of a 1,2-diglyceride iinto a 2-acylglycerol. Third, a 2-acylglycerol is spontaneously converted into a 1-monoglyceride. Fourth, acylhydrolase catalyzes the conversion of a 1-monoglyceride into glycerol. Fifth, glycerol kinase catalyzes the conversion of glycerol into glycerol 3-phosphate. Sixth, glycerol-3-phosphate dehydrogenase (coloured dark green in the image), localized to the mitochondrial inner membrane, catalyzes the conversion of glycerol 3-phosphate into glycerone phosphate.

Reactions and transport:
1. Water + TG(18:1(9Z)/20:1(13Z)/18:1(11Z)) => Hydrogen Ion + cis-Vaccenic acid + DG(18:1(9Z)/20:1(13Z)/0:0); enzyme: triacylglycerol lipase (SDP1); EC 3.1.1.3
2. Water + DG(18:1(9Z)/20:1(13Z)/0:0) => Oleic acid + Hydrogen Ion + MG(0:0/20:1(13Z)/0:0); enzyme: diglyceride lipase (?); EC 3.1.1.34/3.1.1.79
3. MG(0:0/20:1(13Z)/0:0) => MG(20:1(13Z)/0:0/0:0); spontaneous
4. Water + MG(20:1(13Z)/0:0/0:0) => Glycerol + Paullinic acid + Hydrogen Ion; enzyme: acylhydrolase (DSEL); EC 3.1.1.23
5. Glycerol + Adenosine triphosphate <=> Adenosine diphosphate + Hydrogen Ion + Glycerol 3-phosphate; enzyme: glycerol kinase (NHO1); EC 2.7.1.30
6. Transport: Glycerol 3-phosphate [Cytosol] => Glycerol 3-phosphate [Mitochondrial Inner Membrane]; transporter: glycerol 3-phosphate transporter (?)
7. Glycerol 3-phosphate + an electron-transfer quinone => Glycerone phosphate + electron-transfer quinol; enzyme: glycerol-3-phosphate dehydrogenase (SDP6); EC 1.1.5.3

Linked pathways:
diacylglycerol and triacylglycerol biosynthesis via TG(18:1(9Z)/20:1(13Z)/18:1(11Z))

Proteins:
glycerol kinase (NHO1, Q9M8L4); acylhydrolase (DSEL, O49523); glycerol 3-phosphate transporter (?, Z0Z000); glycerol-3-phosphate dehydrogenase (SDP6, Q9SS48); diglyceride lipase (?, Z0Z000); triacylglycerol lipase (SDP1, Q9LZA6)

Metabolites:
Adenosine diphosphate; Adenosine triphosphate; DG(18:1(9Z)/20:1(13Z)/0:0); Glycerol; Glycerol 3-phosphate; Glycerone phosphate; Hydrogen Ion; MG(0:0/20:1(13Z)/0:0); MG(20:1(13Z)/0:0/0:0); Oleic acid; Paullinic acid; TG(18:1(9Z)/20:1(13Z)/18:1(11Z)); Water; an electron-transfer quinone; cis-Vaccenic acid; electron-transfer quinol

References:
PMID 22303259, PMID 21477884, PMID 14756771, PMID 12586344, PMID 11130712, PMID 27862469, PMID 11130713